Tryptophan metabolism in Mediterraneibacter faecis
Subsystem of 592978.41 (emmamglass/ProbioticsAndWomensHealth), a genome-scale metabolic model of Mediterraneibacter faecis. It holds 4 reactions and 4 genes.
The model file names no subsystems; reactions are grouped by the subsystem or pathway that their identifiers have in BiGG, VMH, KEGG or MetaCyc, so a group may be only a fragment of its pathway.
Identifiers like lagg:B0E33_10030 are KEGG genes, often of other species, which seem to stand in for this genome's matching genes.

- Indole-3-acetamide + H2O => Indoleacetate + NH3 in the cytosol. Indole Acetamide Hydrolase (EC 3.5.1.4), encoded by lagg:B0E33_10030.
- 2-Amino-3-carboxymuconate semialdehyde + H+ => 2-Aminomuconate semialdehyde + CO2 in the cytosol. 2-Amino-3-carboxymuconate semialdehyde carboxy-lyase (EC 4.1.1.45), encoded by gst:HW35_13025.
- o-Aminomuconate + H2O => 4-Oxalocrotonate + NH3 in the cytosol. 2-Aminomuconate Aminohydrolase (EC 3.5.99.5), encoded by ruf:TH63_01400.
- 2 3-Hydroxyanthranilate + 4 O2 => 2 O2- + Cinnavalininate + 2 H2O2 + 2 H+ in the cytosol. Hydorogen-peroxide:hydrogen-peroxide oxidoreductase (EC 1.11.1.21, 1.11.1.6), encoded by rsa:RSal33209_0845.

Genes: lagg:B0E33_10030, gst:HW35_13025, ruf:TH63_01400, rsa:RSal33209_0845